One carbon pool by folate in Nocardiopsis dassonvillei subsp. dassonvillei DSM 43111
Subsystem of KBase model GCF_000092985.1, a genome-scale metabolic model of Nocardiopsis dassonvillei subsp. dassonvillei DSM 43111. It holds 7 reactions and 5 genes.
The model file names no subsystems; reactions are grouped by the subsystem or pathway that their identifiers have in BiGG, VMH, KEGG or MetaCyc, so a group may be only a fragment of its pathway.

1. 5-methyltetrahydrofolate:NADP+ oxidoreductase, EC 1.5.1.20
   NADP + 5-Methyltetrahydrofolate ⇌ NADPH + H+ + 5-10-Methylenetetrahydrofolate  (cytosol)
   Genes: NDAS_RS15345

2. 5,10-methylenetetrahydrofolate:NADP+ oxidoreductase, EC 1.5.1.5
   NADP + 5-10-Methylenetetrahydrofolate ⇌ NADPH + 5-10-Methenyltetrahydrofolate  (cytosol)
   Genes: NDAS_RS19595

3. 5,10-Methenyltetrahydrofolate 5-hydrolase(decyclizing), EC 3.5.4.9
   H2O + 5-10-Methenyltetrahydrofolate ⇌ H+ + 10-Formyltetrahydrofolate  (cytosol)
   Genes: NDAS_RS19595

4. 5-methyltetrahydrofolate:NAD+ oxidoreductase, EC 1.5.1.20
   NAD + 5-Methyltetrahydrofolate ⇌ NADH + H+ + 5-10-Methylenetetrahydrofolate  (cytosol)
   Genes: NDAS_RS15345

5. 5-Formyltetrahydrofolate cyclo-ligase (ADP-forming), EC 6.3.3.2
   ATP + 5-Formyltetrahydrofolate → ADP + Phosphate + 5-10-Methenyltetrahydrofolate  (cytosol)
   Genes: NDAS_RS20215

6. 5,6,7,8-Tetrahydrofolate:NADP+ oxidoreductase, EC 1.5.1.3
   NADP + Tetrahydrofolate ⇌ NADPH + H+ + Dihydrofolate  (cytosol)
   Genes: NDAS_RS04925 and NDAS_RS21145

7. Dihydrofolate:NADP+ oxidoreductase, EC 1.5.1.3
   NADP + Dihydrofolate ⇌ NADPH + H+ + Folate  (cytosol)
   Genes: NDAS_RS04925 and NDAS_RS21145

Genes: NDAS_RS15345, NDAS_RS19595, NDAS_RS20215, NDAS_RS04925, NDAS_RS21145